Cardiolipin Biosynthesis CL(a-13:0/i-17:0/i-24:0/i-12:0) (SMP0047180, PW048086)

Organism: Homo sapiens
Category: Disease

Summary
Cardiolipin (CL) is an important component of the inner mitochondrial membrane where it constitutes about 20% of the total lipid composition. It is essential for the optimal function of numerous enzymes that are involved in mitochondrial energy metabolism. (Wikipedia) Cardiolipin biosynthesis occurs mainly in the mitochondria, but there also exists an alternative synthesis route for CDP-diacylglycerol that takes place in the endoplasmic reticulum. This second route may supplement this pathway. All membrane-localized enzymes are coloured dark green in the image. First, dihydroxyacetone phosphate (or glycerone phosphate) from glycolysis is used by the cytosolic enzyme glycerol-3-phosphate dehydrogenase [NAD(+)] to synthesize sn-glycerol 3-phosphate. Second, the mitochondrial outer membrane enzyme glycerol-3-phosphate acyltransferase esterifies an acyl-group to the sn-1 position of sn-glycerol 3-phosphate to form 1-acyl-sn-glycerol 3-phosphate (lysophosphatidic acid or LPA). Third, the enzyme 1-acyl-sn-glycerol-3-phosphate acyltransferase converts LPA into phosphatidic acid (PA or 1,2-diacyl-sn-glycerol 3-phosphate) by esterifying an acyl-group to the sn-2 position of the glycerol backbone. PA is then transferred to the inner mitochondrial membrane to continue cardiolipin synthesis. Fourth, magnesium-dependent phosphatidate cytidylyltransferase catalyzes the conversion of PA into CDP-diacylglycerol. Fifth, CDP-diacylglycerol--glycerol-3-phosphate 3-phosphatidyltransferase synthesizes phosphatidylglycerophosphate (PGP). Sixth, phosphatidylglycerophosphatase and protein-tyrosine phosphatase dephosphorylates PGP to form phosphatidylglycerol (PG). Last, cardiolipin synthase catalyzes the synthesis of cardiolipin by transferring a phosphatidyl group from a second CDP-diacylglycerol to PG. It requires a divalent metal cation cofactor. Newly synthesized cardiolipins undergo remodeling, a process carried out by the enzyme tafazzin. A mutated tafazzin gene disrupts this post-synthetic remodeling and causes Barth syndrome (BTHS), an X-linked human disease (PMID: 16973164). BTHS patients seem to lack acyl specificity and consequently, many potential cardiolipin species can exist (PMID: 16226238).

Reactions and transport
1. NADH + Dihydroxyacetone phosphate + Hydrogen Ion => NAD + Glycerol 3-phosphate; enzyme: Glycerol-3-phosphate dehydrogenase [NAD(+)], cytoplasmic (GPD1)
2. Anteisotridecanoyl-CoA + Glycerol 3-phosphate => Coenzyme A + LPA(a-13:0/0:0); enzyme: Glycerol-3-phosphate acyltransferase 1, mitochondrial (GPAM)
3. Isoheptadecanoyl-CoA + LPA(a-13:0/0:0) => Coenzyme A + PA(a-13:0/i-17:0); enzyme: 1-acyl-sn-glycerol-3-phosphate acyltransferase epsilon (AGPAT5)
4. Cytidine triphosphate + PA(a-13:0/i-17:0) => CDP-DG(a-13:0/i-17:0) + Pyrophosphate; enzyme: Phosphatidate cytidylyltransferase 2 (CDS2); EC 2.7.7.41
5. CDP-DG(a-13:0/i-17:0) + Glycerol 3-phosphate => Cytidine monophosphate + PGP(a-13:0/i-17:0); enzyme: CDP-diacylglycerol--glycerol-3-phosphate 3-phosphatidyltransferase, mitochondrial (PGS1); EC 2.7.8.5
6. Water + PGP(a-13:0/i-17:0) => Phosphate + PG(a-13:0/i-17:0); enzyme: Phosphatidylglycerophosphatase and protein-tyrosine phosphatase 1 (PTPMT1)
7. CDP-DG(i-24:0/i-12:0) + PG(a-13:0/i-17:0) => Cytidine monophosphate + CL(a-13:0/i-17:0/i-24:0/i-12:0); enzyme: Cardiolipin synthase (CRLS1)

Linked pathways
Glycolysis via Dihydroxyacetone phosphate

Proteins
Phosphatidate cytidylyltransferase 2 (CDS2, O95674); Cardiolipin synthase (CRLS1, Q9UJA2); CDP-diacylglycerol--glycerol-3-phosphate 3-phosphatidyltransferase, mitochondrial (PGS1, Q32NB8); Glycerol-3-phosphate acyltransferase 1, mitochondrial (GPAM, Q9HCL2); Glycerol-3-phosphate dehydrogenase [NAD(+)], cytoplasmic (GPD1, P21695); Phosphatidylglycerophosphatase and protein-tyrosine phosphatase 1 (PTPMT1, Q8WUK0); 1-acyl-sn-glycerol-3-phosphate acyltransferase epsilon (AGPAT5, Q9NUQ2)

Metabolites
Anteisotridecanoyl-CoA; CDP-DG(a-13:0/i-17:0); CDP-DG(i-24:0/i-12:0); CL(a-13:0/i-17:0/i-24:0/i-12:0); Coenzyme A; Cytidine monophosphate; Cytidine triphosphate; Dihydroxyacetone phosphate; Glycerol 3-phosphate; Hydrogen Ion; Isoheptadecanoyl-CoA; LPA(a-13:0/0:0); NAD; NADH; PA(a-13:0/i-17:0); PG(a-13:0/i-17:0); PGP(a-13:0/i-17:0); Phosphate; Pyrophosphate; Water

References
PMID 16678169, PMID 21173190, PMID 22409430, PMID 18238778, PMID 16460752, PMID 24549054, PMID 7772607, PMID 14702039, PMID 17974005